Plant polysaccharide degradation in Escherichia coli 3 4870
Subsystem of AGORA2 Escherichia coli 3 4870, a genome-scale metabolic model of Escherichia coli 3 4870, version 2.01. It holds 6 reactions and 5 genes.

- Apigenin 7-O-beta-D-glucoside + UDP-apiose <-> Apigenin 7-O-[beta-D-apiosyl-(1->2)-beta-D-glucoside] + H+ + UDP in the cytosol. UDP-apiose:apigenin 7-O-beta-D-glucoside 2-O-beta-D-apiofuranosyltransferase, encoded by BC29_RS21690.
- L-arabinose + ATP <-> ADP + beta-L-Arabinose 1-phosphate in the cytosol. ATP:L-arabinose 1-phosphotransferase, encoded by WP_000144081.1 or BC29_RS02095.
- H2O + Melibiose -> D-Galactose + D-glucose in the cytosol. a-galactosidase (melibiose) (EC 3.2.1.22), encoded by BC29_RS01010.
- H2O + Stachyose <-> D-Galactose + Raffinose in the cytosol. a-galactosidase (stachyose) (EC 3.2.1.22), encoded by BC29_RS01010.
- H2O + Raffinose -> D-Galactose + Sucrose in the cytosol. Raffinose galactohydrolase (EC 3.2.1.22), encoded by BC29_RS01010.
- Benzaldehyde cyanohydrin + Vicianose <-> H2O + (R)-Vicianin in the cytosol. Vicianin hydrolase, encoded by BC29_RS03240.

Genes: BC29_RS21690, WP_000144081.1, BC29_RS02095, BC29_RS01010, BC29_RS03240